1,2,4,5-tetrachlorobenzene degradation in Brevundimonas naejangsanensis
Subsystem of Brevundimonas-naejangsanensis (paromita98/RECONSTRUCTION-OF-GENOME-SCALE-METABOLIC-MODEL), a genome-scale metabolic model of Brevundimonas naejangsanensis. It holds 4 reactions.

1. rxn04646, EC 1.14.12.26
   H+ + O2 + NADH + Trichlorobenzene A => NAD + 3,4,6-Trichloro-cis-1,2-dihydroxycyclohexa-3,5-diene  (cytosol)
   KEGG R06831; MetaNetX MNXR110576

2. rxn04671, EC 1.14.12.26
   H+ + O2 + NADH + Chlorobenzene => NAD + 3-Chloro-cis-1,2-dihydroxycyclohexa-3,5-diene  (cytosol)
   KEGG R06856; MetaNetX MNXR110595

3. RXN-9853, EC 1.14.12.26
   H+ + O2 + NADH + 1,3-Dichlorobenzene => NAD + (1R,2S)-3,5-dichlorocyclohexa-3,5-diene-1,2-diol  (cytosol)

4. RXN-9878, EC 1.14.12.26
   H+ + O2 + NADH + o-Dichlorobenzene => NAD + (1R,2S)-3,4-dichlorocyclohexa-3,5-diene-1,2-diol  (cytosol)